AGORA2 Klebsiella pneumoniae UHKPC04: Biotin metabolism
Organism: Klebsiella pneumoniae UHKPC04
19 reactions and 15 genes.
Reactions are grouped by the subsystem they have in other AGORA2 strains.

1. 8-amino-7-oxononanoate synthase (AOXSr), EC 2.3.1.47
   L-alanine + H+ + Pimeloyl-CoA ⇌ 8-Amino-7-oxononanoate + CO2 + CoA  (cytoplasm)

2. adenosylmethionine-8-amino-7-oxononanoate transaminase (AMAOTr), EC 2.6.1.62
   8-Amino-7-oxononanoate + S-Adenosyl-L-methionine ⇌ S-Adenosyl-4-methylthio-2-oxobutanoate + 7,8-Diaminononanoate  (cytoplasm)
   Genes: 1284823.3.1070.peg or 1284823.3.4340.peg

3. dethiobiotin synthase (DBTS), EC 6.3.3.3
   ATP + CO2 + 7,8-Diaminononanoate → ADP + Dethiobiotin + 3 H+ + phosphate  (cytoplasm)
   Genes: 1284823.3.1066.peg or 1284823.3.868.peg

4. Biotin synthase (BTS4), EC 2.8.1.6
   S-Adenosyl-L-methionine + Dethiobiotin + Sulfur → Biotin + 5-Deoxyadenosine + H+ + L-methionine  (cytoplasm)
   Genes: 1284823.3.1069.peg

5. Biotin-amide amidohydrolase (BAAH)
   Biotin amide + H2O ⇌ Biotin + Ammonium  (cytoplasm)
   Genes: HK33_RS15505

6. Biotin sulfoxide reductase (BSORx), EC 1.-.-.-
   d-biotin d-sulfoxide + H+ + NADH → Biotin + H2O + NAD+  (cytoplasm)
   Genes: WP_004152428.1 or HK33_RS17495 or HK33_RS13760 or WP_004151652.1

7. Biotin sulfoxide reductase (BSORy), EC 1.-.-.-
   d-biotin d-sulfoxide + H+ + NADPH → Biotin + H2O + NADP+  (cytoplasm)
   Genes: HK33_RS17495 or WP_004152428.1 or HK33_RS13760 or WP_004151652.1

8. biotin-carboxyl-carrier-protein:carbon-dioxide ligase (ADP-forming) (BTNCLi)
   Holocarboxylase (biotin covalent bound to Lys residue of apoC) + ATP + Bicarbonate → ADP + Carboxybiotin-carboxyl-carrier protein + H+ + phosphate  (cytoplasm)
   Genes: (unknown gene and HK33_RS25200 and HK33_RS10585 and HK33_RS25195) or WP_004143002.1

9. Biotinidase (Biotin) (BTND1), EC 3.5.1.12
   Biocytin + H2O → Biotin + L-lysine  (cytoplasm)
   Genes: HK33_RS15505

10. Malonyl-CoA methyltransferase BioC (MALCOAMT), EC 2.1.1.197
   S-Adenosyl-L-methionine + Malonyl-CoA → S-Adenosyl-L-homocysteine + Malonyl-CoA methyl ester  (cytoplasm)

11. Malonyl-CoA condensation catalyzed by FabH (MALCOACD)
   H+ + Malonyl-[acyl-carrier protein] + Malonyl-CoA methyl ester → 3-ketoglutaryl-ACP methyl ester + CO2 + CoA  (cytoplasm)

12. 3-ketoacyl-ACP-reductase (FabG) (3OAACPR1)
   3-ketoglutaryl-ACP methyl ester + H+ + NADPH → 3-hydroxyglutaryl-ACP methyl ester + NADP+  (cytoplasm)

13. 3-hydroxyacyl-ACP-dehydratase (FabZ) (3HACPR1)
   3-hydroxyglutaryl-ACP methyl ester → Enoylglutaryl-ACP methyl ester + H2O  (cytoplasm)

14. Enoyl-ACP-reductase (FabI) (EACPR1)
   Enoylglutaryl-ACP methyl ester + H+ + NADPH → Glutaryl-ACP methyl ester + NADP+  (cytoplasm)

15. Glutaryl-ACP condensation catalyzed by FabB or FabF (GACPCD)
   Glutaryl-ACP methyl ester + H+ + Malonyl-[acyl-carrier protein] → 3-ketopimeloyl-ACP methyl ester + acyl carrier protein + CO2  (cytoplasm)

16. 3-ketoacyl-ACP-reductase (FabG) (3OAACPR2)
   3-ketopimeloyl-ACP methyl ester + H+ + NADPH → 3-hydroxypimeloyl-ACP methyl ester + NADP+  (cytoplasm)

17. 3-hydroxyacyl-ACP-dehydratase (FabZ) (3HACPR2)
   3-hydroxypimeloyl-ACP methyl ester → Enoylpimeloyl-ACP methyl ester + H2O  (cytoplasm)

18. Enoyl-ACP-reductase (FabI) (EACPR2)
   Enoylpimeloyl-ACP methyl ester + H+ + NADPH → NADP+ + Pimeloyl-ACP methyl ester  (cytoplasm)

19. Cleavage of ester from pimeloyl-ACP methyl ester (BioH) (PMACPME), EC 3.1.1.85
   H2O + Pimeloyl-ACP methyl ester → H+ + methanol + Pimeloyl-ACP  (cytoplasm)
   Genes: 1284823.3.2421_4.peg